Glutamate metabolism in Staphylococcus aureus subsp aureus JH1
Subsystem of AGORA2 Staphylococcus aureus subsp aureus JH1, a genome-scale metabolic model of Staphylococcus aureus subsp aureus JH1, version 2.01. It holds 7 reactions and 8 genes.

reaction | equation | compartment | EC | gene rule | PMID
P5CD: 1-pyrroline-5-carboxylate dehydrogenase | 1-Pyrroline-5-carboxylate + 2 Water + Nicotinamide adenine dinucleotide -> L-glutamate + proton + Nicotinamide adenine dinucleotide - reduced | cytosol | 1.5.1.12 | SAURJH1_RS14040 | -
GLNS: Glutamine Synthetase | ATP + L-glutamate + Ammonium -> ADP + L-glutamine + proton + hydrogenphosphate | cytosol | 6.3.1.2 | 359787.11.1429_18.peg | -
GLUOX: L-Glutamate:NADP+ oxidoreductase (transaminating) | 2 L-glutamate + Nicotinamide adenine dinucleotide phosphate <-> 2-Oxoglutarate + L-glutamine + proton + Nicotinamide adenine dinucleotide phosphate - reduced | cytosol | 1.4.1.13 | SAURJH1_RS02580 and SAURJH1_RS02575 | -
ALATA_D: D-alanine transaminase | 2-Oxoglutarate + D-alanine <-> D-Glutamate + Pyruvate | cytosol | 2.6.1.21 | SAURJH1_RS09640 | -
GLUR: glutamate racemase | D-Glutamate <-> L-glutamate | cytosol | 5.1.1.3 | 359787.11.1265.peg | -
GLUSx: glutamate synthase (NADH2) | 2-Oxoglutarate + L-glutamine + proton + Nicotinamide adenine dinucleotide - reduced -> 2 L-glutamate + Nicotinamide adenine dinucleotide | cytosol | 1.4.1.13 | 359787.11.536_1.peg or 359787.11.537_2.peg | -
PUTA3: 1-pyrroline-5-carboxylate dehydrogenase | L-Glutamate 5-semialdehyde + Water + Nicotinamide adenine dinucleotide -> L-glutamate + 2 proton + Nicotinamide adenine dinucleotide - reduced | cytosol | 1.5.1.12 | SAURJH1_RS14040 | -